# De Novo Triacylglycerol Biosynthesis TG(i-20:0/18:0/16:0) (SMP0040045, PW040949)

Organism: Homo sapiens
Category: Metabolic

## Description
A triglyceride (TG, triacylglycerol, TAG, or triacylglyceride) is an ester derived from glycerol and three fatty acids. Triglycerides are the main constituents of body fat in humans and other animals, as well as vegetable fat. They are also present in the blood to enable the bidirectional transference of adipose fat and blood glucose from the liver, and are a major component of human skin oils. (Wikipedia) De novo biosynthesis of triglycerides is also known as the phosphatidic acid pathway, and it is mainly associated with the liver and adipose tissue. All membrane-localized enzymes are coloured dark green in the image. First, dihydroxyacetone phosphate (or glycerone phosphate) from glycolysis is used by the cytosolic enzyme glycerol-3-phosphate dehydrogenase [NAD(+)] to synthesize sn-glycerol 3-phosphate. Second, the mitochondrial outer membrane enzyme glycerol-3-phosphate acyltransferase esterifies an acyl-group to the sn-1 position of sn-glycerol 3-phosphate to form 1-acyl-sn-glycerol 3-phosphate (lysophosphatidic acid or LPA). The next three steps are localized to the endoplasmic reticulum membrane. The enzyme 1-acyl-sn-glycerol-3-phosphate acyltransferase converts LPA into phosphatidic acid (1,2-diacyl-sn-glycerol 3-phosphate) by esterifying an acyl-group to the sn-2 position of the glycerol backbone. Next, magnesium-dependent phosphatidate phosphatase catalyzes the conversion of phosphatidic acid into diacylglycerol. Last, the enzyme diacylglycerol O-acyltransferase synthesizes triacylglycerol from diacylglycerol and a fatty acyl-CoA.

## Proteins
Glycerol-3-phosphate acyltransferase 1, mitochondrial (GPAM, Q9HCL2); Glycerol-3-phosphate dehydrogenase [NAD(+)], cytoplasmic (GPD1, P21695); 1-acyl-sn-glycerol-3-phosphate acyltransferase alpha (AGPAT1, Q99943); Diacylglycerol O-acyltransferase 1 (DGAT1, O75907); Phosphatidate phosphatase LPIN1 (LPIN1, Q14693)

## Metabolites
Coenzyme A; DG(i-20:0/18:0/0:0); Dihydroxyacetone phosphate; Glycerol 3-phosphate; Hydrogen Ion; Isoeicosanoyl-CoA; LPA(i-20:0/0:0); NAD; NADH; PA(i-20:0/18:0); Palmityl-CoA; Phosphate; Stearoyl-CoA; TG(i-20:0/18:0/16:0); Water

## Reactions
1. NADH + Dihydroxyacetone phosphate + Hydrogen Ion => NAD + Glycerol 3-phosphate; catalyst: Glycerol-3-phosphate dehydrogenase [NAD(+)], cytoplasmic (GPD1)
2. Isoeicosanoyl-CoA + Glycerol 3-phosphate => Coenzyme A + LPA(i-20:0/0:0); catalyst: Glycerol-3-phosphate acyltransferase 1, mitochondrial (GPAM)
3. LPA(i-20:0/0:0) + Stearoyl-CoA => Coenzyme A + PA(i-20:0/18:0); catalyst: 1-acyl-sn-glycerol-3-phosphate acyltransferase alpha (AGPAT1)
4. PA(i-20:0/18:0) + Water => DG(i-20:0/18:0/0:0) + Phosphate; catalyst: Phosphatidate phosphatase LPIN1 (LPIN1)
5. Palmityl-CoA + DG(i-20:0/18:0/0:0) => Coenzyme A + TG(i-20:0/18:0/16:0); catalyst: Diacylglycerol O-acyltransferase 1 (DGAT1)

## Linked pathways
Glycolysis via Dihydroxyacetone phosphate

## References
PMID 18238778, PMID 21873652, PMID 16214399, PMID 8944226, PMID 24549054, PMID 7772607, PMID 14702039, PMID 17974005